Phosphotransferase system (PTS) - Lysobacter enzymogenes C3
KEGG pathway lez02060
Organism: Lysobacter enzymogenes C3 (Prokaryotes > Bacteria > other Gammaproteobacteria > Lysobacter)
Derived from the reference map by orthology, which does not show that the pathway is active here.
Class: Environmental Information Processing > Membrane transport

[Interactions and regulation (reference wiring, genes placed by orthology)]
  ptsP activates ptsH by phosphorylation.
  ptsH activates GLE_1185 [manXa] by phosphorylation.
  GLE_1185 [manXa] is linked to D-Mannose 6-phosphate (relation type not given).
  D-Mannose is linked to GLE_1185 [manXa] (relation type not given).
  Nitrogen is linked to GLE_1190 [ptsN] (relation type not given).

[Genes]
  ptsP (GLE_1183): phosphotransferase system enzyme I [K08483; EC 2.7.3.9]
  ptsH (GLE_1184): phosphocarrier protein HPr (Histidine-containing protein) [K02784]
  GLE_1185: PTS system fructose IIA component [K02793; EC 2.7.1.191]
  GLE_1190: phosphoenolpyruvate-dependent sugar phosphotransferase system, EIIA 2 [K02806; EC 2.7.1.-]
